Pathway: Lysine degradation - Wolbachia endosymbiont of Zaprionus tsacasi
KEGG pathway wezt00310
Organism: Wolbachia endosymbiont of Zaprionus tsacasi (Prokaryotes > Bacteria > Alphaproteobacteria > Wolbachia)
The steps and any description are KEGG's general ones. This genome's genes are matched to them by orthology.
Only part of this genome's gene assignments is listed here.
Class: Metabolism > Amino acid metabolism

Reactions
* [Dihydrolipoyllysine-residue succinyltransferase] S-glutaryldihydrolipoyllysine => Glutaryl-CoA. Glutaryl-CoA + Enzyme N6-(dihydrolipoyl)lysine <=> CoA + [Dihydrolipoyllysine-residue succinyltransferase] S-glutaryldihydrolipoyllysine (R02571, EC 2.3.1.61). Catalysed by 2-oxoglutarate dehydrogenase E2 component (dihydrolipoamide succinyltransferase): odhB (R0F63_05200).
* Enzyme N6-(dihydrolipoyl)lysine => Enzyme N6-(lipoyl)lysine. Enzyme N6-(dihydrolipoyl)lysine + NAD+ <=> Enzyme N6-(lipoyl)lysine + NADH + H+ (R07618, EC 1.8.1.4). Catalysed by dihydrolipoyl dehydrogenase: lpdA (R0F63_00515), lpdA (R0F63_04965).
